Selenocompound metabolism - Halorubrum sp. CBA1229
KEGG pathway halq00450
Organism: Halorubrum sp. CBA1229 (Prokaryotes > Archaea > Methanobacteriota > Halorubrum)
The steps and any description are KEGG's general ones. This genome's genes are matched to them by orthology.
Class: Metabolism > Metabolism of other amino acids

Reactions:
L-Selenocysteine => L-Alanine + Hydrogen selenide. L-Selenocysteine + Reduced acceptor <=> Hydrogen selenide + L-Alanine + Acceptor (R03599, EC 4.4.1.16). Catalysed by cysteine desulfurase / selenocysteine lyase: Hrr1229_009405, Hrr1229_009685.
Se-Methyl-L-selenocysteine => Methaneselenol. Se-Methyl-L-selenocysteine + H2O <=> Pyruvate + Ammonia + Methaneselenol (R09366, EC 4.4.1.1). Catalysed by cystathionine gamma-lyase: Hrr1229_000680, Hrr1229_013955.
Selenohomocysteine => L-Selenomethionine. Selenohomocysteine + 5-Methyltetrahydropteroyltri-L-glutamate <=> L-Selenomethionine + Tetrahydropteroyltri-L-glutamate (R09365, EC 2.1.1.14). Catalysed by 5-methyltetrahydropteroyltriglutamate--homocysteine methyltransferase: Hrr1229_010120, Hrr1229_010125.
L-Selenomethionine => Methaneselenol. L-Selenomethionine + H2O <=> Methaneselenol + Ammonia + 2-Oxobutanoate (R04770, EC 4.4.1.1). Catalysed by cystathionine gamma-lyase: Hrr1229_000680, Hrr1229_013955.
L-Selenomethionine => Selenomethionyl-tRNA(Met). ATP + L-Selenomethionine + tRNA(Met) <=> AMP + Diphosphate + Selenomethionyl-tRNA(Met) (R04773, EC 6.1.1.10). Catalysed by methionyl-tRNA synthetase: metG (Hrr1229_002845).
Selenite => Hydrogen selenide. Hydrogen selenide + 3 NADP+ + 3 H2O <=> Selenite + 3 NADPH + 5 H+ (R03596, EC 1.8.1.9). Catalysed by thioredoxin reductase (NADPH): Hrr1229_000780, Hrr1229_004715, Hrr1229_013710.
Methylselenic acid => Methaneselenol. 2 NADPH + 2 H+ + Methylselenic acid <=> 2 NADP+ + 2 H2O + Methaneselenol (R09372, EC 1.8.1.9). Catalysed by thioredoxin reductase (NADPH): Hrr1229_000780, Hrr1229_004715, Hrr1229_013710.
